Valine, leucine and isoleucine biosynthesis - Helicobacter pylori UM032
KEGG pathway hpyr00290
Organism: Helicobacter pylori UM032 (Prokaryotes > Bacteria > Campylobacterota > Helicobacter)
The steps and any description are KEGG's general ones. This genome's genes are matched to them by orthology.
Class: Metabolism > Amino acid metabolism

Valine/isoleucine biosynthesis, pyruvate => valine / 2-oxobutanoate => isoleucine (module M00019, partly present):
1. Pyruvate => (S)-2-Acetolactate. Reaction R00226. No gene is listed for this step.
2. (S)-2-Acetolactate <=> 3-Hydroxy-3-methyl-2-oxobutanoic acid (R05071, EC 1.1.1.86). Catalysed by ketol-acid reductoisomerase: K747_10330.
3. 3-Hydroxy-3-methyl-2-oxobutanoic acid <=> (R)-2,3-Dihydroxy-3-methylbutanoate. (R)-2,3-Dihydroxy-3-methylbutanoate + NADP+ <=> 3-Hydroxy-3-methyl-2-oxobutanoic acid + NADPH + H+ (R04440, EC 1.1.1.86). Catalysed by ketol-acid reductoisomerase: K747_10330.
Alternative to steps 2-3: (S)-2-Acetolactate => (R)-2,3-Dihydroxy-3-methylbutanoate. (R)-2,3-Dihydroxy-3-methylbutanoate + NADP+ <=> (S)-2-Acetolactate + NADPH + H+ (R04439, EC 1.1.1.86). Catalysed by ketol-acid reductoisomerase: K747_10330.
4. (R)-2,3-Dihydroxy-3-methylbutanoate => 3-Methyl-2-oxobutanoic acid. Reaction R04441. No gene is listed for this step.
5. 3-Methyl-2-oxobutanoic acid => L-Valine. L-Valine + 2-Oxoglutarate <=> 3-Methyl-2-oxobutanoic acid + L-Glutamate (R01214, EC 2.6.1.42). Catalysed by branched-chain amino acid aminotransferase: K747_12680.
6. New starting compound: 2-Oxobutanoate => (S)-2-Aceto-2-hydroxybutanoate. Reaction R08648. No gene is listed for this step.
7. (S)-2-Aceto-2-hydroxybutanoate <=> (R)-3-Hydroxy-3-methyl-2-oxopentanoate (R05069, EC 1.1.1.86). Catalysed by ketol-acid reductoisomerase: K747_10330.
8. (R)-3-Hydroxy-3-methyl-2-oxopentanoate <=> (R)-2,3-Dihydroxy-3-methylpentanoate. (R)-2,3-Dihydroxy-3-methylpentanoate + NADP+ <=> (R)-3-Hydroxy-3-methyl-2-oxopentanoate + NADPH + H+ (R05068, EC 1.1.1.86). Catalysed by ketol-acid reductoisomerase: K747_10330.
9. (R)-2,3-Dihydroxy-3-methylpentanoate => (S)-3-Methyl-2-oxopentanoic acid. Reaction R05070. No gene is listed for this step.
10. (S)-3-Methyl-2-oxopentanoic acid => L-Isoleucine. L-Isoleucine + 2-Oxoglutarate <=> (S)-3-Methyl-2-oxopentanoic acid + L-Glutamate (R02199, EC 2.6.1.42). Catalysed by branched-chain amino acid aminotransferase: K747_12680.

Further reactions:
L-Leucine <=> 4-Methyl-2-oxopentanoate. L-Leucine + 2-Oxoglutarate <=> 4-Methyl-2-oxopentanoate + L-Glutamate (R01090, EC 2.6.1.42). Catalysed by branched-chain amino acid aminotransferase: K747_12680.
